Pathway: Bacterial invasion of epithelial cells - Listeria monocytogenes N53-1 (serotype 1/2a)
KEGG pathway lmob05100
Organism: Listeria monocytogenes N53-1 (serotype 1/2a) (Prokaryotes > Bacteria > Bacilli > Listeria)
Projected from a reference pathway through KEGG orthologs, so not all of it need apply to this organism.
Class: Human Diseases > Infectious disease: bacterial

Genes
BN419_0508: Internalin-A [K13730]
BN419_3362: Internalin-J [K13730]
BN419_0511: Internalin B [K13731]
BN419_3038: Internalin B [K13731]
